One subsystem of Model Exported from COBRA Toolbox (hongzhonglu/yeast_GEM_multi_omics_analysis), a genome-scale metabolic model of Saccharomyces cerevisiae S288C: 12 reactions and 55 genes.

1. ATP synthase
   ADP + 3 H+ + phosphate → ATP + 2 H+ + H2O  (cytoplasm)
   Genes: ATP8 [Q0080] and ATP6 [Q0085] and OLI1 [Q0130] and ATP1 [YBL099W] and ATP3 [YBR039W] and ATP16 [YDL004W] and ATP5 [YDR298C] and ATP17 [YDR377W] and ATP2 [YJR121W] and ATP7 [YKL016C] and ATP14 [YLR295C] and ATP18 [YML081C-A] and ATP4 [YPL078C] and ATP15 [YPL271W] and TIM11 [YDR322C-A] and ATP20 [YPR020W] and ATP19 [YOL077W-A]

2. inorganic diphosphatase
   diphosphate + H2O → H+ + 2 phosphate  (cytoplasm)
   Genes: IPP1 [YBR011C]

3. inorganic diphosphatase
   diphosphate + H2O → H+ + 2 phosphate  (cytoplasm)
   Genes: PPA2 [YMR267W]

4. NADH dehydrogenase, cytosolic/mitochondrial
   H+ + NADH + ubiquinone-6 → NAD + ubiquinol-6  (cytoplasm)
   Genes: NDE2 [YDL085W] or NDE1 [YMR145C]

5. NADH:ubiquinone oxidoreductase
   H+ + NADH + ubiquinone-6 → NAD + ubiquinol-6  (cytoplasm)
   Genes: NDI1 [YML120C]

6. polyphosphate polymerase, c
   2 ATP + H2O → 2 ADP + H+ + polyphosphate  (cytoplasm)
   Genes: VTC4 [YJL012C]
   Note: Volatile esters and polyphosphate curation (PR #337)

7. polyphosphate phosphohydrolase, v
   H2O + polyphosphate ⇌ H+ + 2 phosphate  (cytoplasm)
   Genes: PPX1 [YHR201C] or PPN1 [YDR452W]
   Note: Volatile esters and polyphosphate curation (PR #337)

8. polyphosphate phosphohydrolase, m
   H2O + polyphosphate ⇌ H+ + 2 phosphate  (cytoplasm)
   Genes: PPX1 [YHR201C] or PPN1 [YDR452W]
   Note: Volatile esters and polyphosphate curation (PR #337)

9. polyphosphate phosphohydrolase, n
   H2O + polyphosphate ⇌ H+ + 2 phosphate  (cytoplasm)
   Genes: PPX1 [YHR201C] or PPN1 [YDR452W]
   Note: Volatile esters and polyphosphate curation (PR #337)

10. ferrocytochrome-c:oxygen oxidoreductase
   ferrocytochrome c + 1.266 H+ + 0.25 oxygen → ferricytochrome c + 0.633 H+ + 0.5 H2O  (cytoplasm)
   Genes: (COX1 [Q0045] and COX2 [Q0250] and COX3 [Q0275] and COX9 [YDL067C] and CYC7 [YEL039C] and COX4 [YGL187C] and COX13 [YGL191W] and COX6 [YHR051W] and COX5B [YIL111W] and COX12 [YLR038C] and COX8 [YLR395C] and COX7 [YMR256C]) or (COX1 [Q0045] and COX2 [Q0250] and COX3 [Q0275] and COX9 [YDL067C] and CYC7 [YEL039C] and COX4 [YGL187C] and COX13 [YGL191W] and COX6 [YHR051W] and COX12 [YLR038C] and COX8 [YLR395C] and COX7 [YMR256C] and COX5A [YNL052W]) or (COX1 [Q0045] and COX2 [Q0250] and COX3 [Q0275] and COX9 [YDL067C] and COX4 [YGL187C] and COX13 [YGL191W] and COX6 [YHR051W] and COX5B [YIL111W] and CYC1 [YJR048W] and COX12 [YLR038C] and COX8 [YLR395C] and COX7 [YMR256C]) or (COX1 [Q0045] and COX2 [Q0250] and COX3 [Q0275] and COX9 [YDL067C] and COX4 [YGL187C] and COX13 [YGL191W] and COX6 [YHR051W] and CYC1 [YJR048W] and COX12 [YLR038C] and COX8 [YLR395C] and COX7 [YMR256C] and COX5A [YNL052W]) or (COX1 [Q0045] and COX2 [Q0250] and COX3 [Q0275] and COX9 [YDL067C] and COX23 [YHR116W] and COX20 [YDR231C] and COX18 [YGR062C] and COX16 [YJL003W] and COX11 [YPL132W] and COX19 [YLL018C-A])
   Note: MetaNetX ID curated (PR #220)

11. ubiquinol:ferricytochrome c reductase
   2 ferricytochrome c + 1.266 H+ + ubiquinol-6 → 2 ferrocytochrome c + 2.532 H+ + ubiquinone-6  (cytoplasm)
   Genes: (COB [Q0105] and COR1 [YBL045C] and QCR7 [YDR529C] and RIP1 [YEL024W] and CYC7 [YEL039C] and QCR6 [YFR033C] and QCR9 [YGR183C] and QCR10 [YHR001W-A] and QCR8 [YJL166W] and CYT1 [YOR065W] and QCR2 [YPR191W]) or (COB [Q0105] and COR1 [YBL045C] and QCR7 [YDR529C] and RIP1 [YEL024W] and QCR6 [YFR033C] and QCR9 [YGR183C] and QCR10 [YHR001W-A] and QCR8 [YJL166W] and CYC1 [YJR048W] and CYT1 [YOR065W] and QCR2 [YPR191W])

12. thiosulfate:ferricytochrome-c oxidoreductase
   2 ferricytochrome c + 2 thiosulfate ⇌ 2 ferrocytochrome c + tetrathionate  (cytoplasm)
   Note: added after the Biolog update (PR #149); R00029;tetrathionate_S Source | MetaNetX ID curated (PR #220) | KEGG ID curated (PR #220) | model.S(2597,3743) curated (PR #222) | model.S(2598,3743) curated (PR #222)

Subsystem: Oxidative phosphorylation